adenosine nucleotides degradation II in an organism or community that the file does not name
Subsystem of TRUNC_070 (petemeng/metagenomics-best-practices), a genome-scale metabolic model of an organism or community that the file does not name. It holds 28 reactions and 2 genes.

reaction | equation | compartment | EC | gene rule | PMID
Adenosine 5'-monophosphate phosphohydrolase | H2O + AMP -> Phosphate + Adenosine | cytosol | 3.1.3.5 | TRUNC_070__k141_22184_5 | -
Adenosine aminohydrolase | H+ + H2O + Adenosine -> NH3 + Inosine | cytosol | 3.5.4.4 | TRUNC_070__k141_45374_24 | -
inosine:phosphate alpha-D-ribosyltransferase | Phosphate + Inosine <-> Ribose 1-phosphate + HYXN | cytosol | 2.4.2.1 | TRUNC_070__k141_45374_24 | -
Deoxyinosine:orthophosphate ribosyltransferase | Phosphate + Deoxyinosine <-> HYXN + deoxyribose-1-phosphate | cytosol | 2.4.2.1 | TRUNC_070__k141_45374_24 | -
Deoxyguanosine:orthophosphate ribosyltransferase | Phosphate + Deoxyguanosine <-> Guanine + deoxyribose-1-phosphate | cytosol | 2.4.2.1 | TRUNC_070__k141_45374_24 | -
guanosine:phosphate alpha-D-ribosyltransferase | Phosphate + Guanosine <-> Ribose 1-phosphate + Guanine | cytosol | 2.4.2.1 | TRUNC_070__k141_45374_24 | -
Adenosine:phosphate alpha-D-ribosyltransferase | Phosphate + Adenosine <-> Adenine + Ribose 1-phosphate | cytosol | 2.4.2.1 | TRUNC_070__k141_45374_24 | -
Deoxyadenosine:orthophosphate ribosyltransferase | Phosphate + Deoxyadenosine <-> Adenine + deoxyribose-1-phosphate | cytosol | 2.4.2.1 | TRUNC_070__k141_45374_24 | -
deoxyuridine:orthophosphate 2-deoxy-D-ribosyltransferase | Phosphate + Deoxyuridine <-> Uracil + deoxyribose-1-phosphate | cytosol | 2.4.2.1 | TRUNC_070__k141_45374_24 | -
purine-nucleoside:phosphate ribosyltransferase | Phosphate + Nebularine <-> Ribose 1-phosphate + Purine | cytosol | 2.4.2.1 | TRUNC_070__k141_45374_24 | -
Cytidine-5'-monophosphate phosphohydrolase | H2O + CMP -> Phosphate + Cytidine | cytosol | 3.1.3.5 | TRUNC_070__k141_22184_5 | -
Uridine 5'-monophosphate phosphohydrolase | H2O + UMP -> Phosphate + Uridine | cytosol | 3.1.3.5 | TRUNC_070__k141_22184_5 | -
Inosine 5'-monophosphate phosphohydrolase | H2O + IMP -> Phosphate + Inosine | cytosol | 3.1.3.5 | TRUNC_070__k141_22184_5 | -
Guanosine 5'-monophosphate phosphohydrolase | H2O + GMP -> Phosphate + Guanosine | cytosol | 3.1.3.5 | TRUNC_070__k141_22184_5 | -
Thymidylate 5'-phosphohydrolase | H2O + dTMP -> Phosphate + Thymidine | cytosol | 3.1.3.5 | TRUNC_070__k141_22184_5 | -
2'-Deoxycytidine 5'-monophosphate phosphohydrolase | H2O + dCMP -> Phosphate + Deoxycytidine | cytosol | 3.1.3.5 | TRUNC_070__k141_22184_5 | -
2'-Deoxyguanosine 5'-monophosphate phosphohydrolase | H2O + dGMP -> Phosphate + Deoxyguanosine | cytosol | 3.1.3.5 | TRUNC_070__k141_22184_5 | -
2'-Deoxyadenosine 5'-monophosphate phosphohydrolase | H2O + dAMP -> Phosphate + Deoxyadenosine | cytosol | 3.1.3.5 | TRUNC_070__k141_22184_5 | -
Deoxyadenosine aminohydrolase | H+ + H2O + Deoxyadenosine -> NH3 + Deoxyinosine | cytosol | 3.5.4.4 | TRUNC_070__k141_45374_24 | -
2'-Deoxyuridine 5'-monophosphate phosphohydrolase | H2O + dUMP -> Phosphate + Deoxyuridine | cytosol | 3.1.3.5 | TRUNC_070__k141_22184_5 | -
Nicotinamide ribonucleotide phosphohydrolase | H2O + Nicotinamide ribonucleotide -> Phosphate + N-Ribosylnicotinamide | cytosol | 3.1.3.5 | TRUNC_070__k141_22184_5 | -
N-Ribosylnicotinamide:orthophosphate ribosyltransferase | Phosphate + N-Ribosylnicotinamide -> H+ + Ribose 1-phosphate + Nicotinamide | cytosol | 2.4.2.1 | TRUNC_070__k141_45374_24 | -
Xanthosine 5'-phosphate phosphohydrolase | H2O + XMP -> Phosphate + Xanthosine | cytosol | 3.1.3.5 | TRUNC_070__k141_22184_5 | -
Xanthosine:orthophosphate ribosyltransferase | Phosphate + Xanthosine -> Ribose 1-phosphate + XAN | cytosol | 2.4.2.1 | TRUNC_070__k141_45374_24 | -
Nicotinate D-ribonucleotide phosphohydrolase | H2O + Nicotinate ribonucleotide -> Phosphate + Nicotinate D-ribonucleoside | cytosol | 3.1.3.5 | TRUNC_070__k141_22184_5 | -
Nicotinate D-ribonucleoside:orthophosphate ribosyltransferase | Phosphate + Nicotinate D-ribonucleoside -> H+ + Ribose 1-phosphate + Niacin | cytosol | 2.4.2.1 | TRUNC_070__k141_45374_24 | -
5'-ribonucleotide phosphohydrolase | H2O + 5'-Ribonucleotide -> H+ + Phosphate + Ribonucleoside | cytosol | 3.1.3.5 | TRUNC_070__k141_22184_5 | -
5'-nucleotidase (dIMP) | H2O + dIMP -> Phosphate + Deoxyinosine | cytosol | 3.1.3.5 | TRUNC_070__k141_22184_5 | -

Genes: TRUNC_070__k141_22184_5, TRUNC_070__k141_45374_24